Reactions with no subsystem in Peptoniphilus asaccharolyticus (part 2 of 2)
Subsystem of 1258.0 (lanl/friendlyNets), a genome-scale metabolic model of Peptoniphilus asaccharolyticus. It holds 191 reactions and 158 genes.

- 1,2-Diacyl-sn-glycerol ditetradec-7-enoyl + ATP → 1,2-ditetradec-7-enoyl-sn-glycerol 3-phosphate + ADP in the cytosol. diacylglycerol kinase (n-C14:1) (EC 2.7.1.107), encoded by MBL7575185.1.
- CTP + 1,2-ditetradec-7-enoyl-sn-glycerol 3-phosphate → CDP-1,2-ditetradec-7-enoylglycerol + PPi + H+ in the cytosol. CDP-diacylglycerol synthetase (n-C14:1) (EC 2.7.7.41), encoded by MBL7575112.1.
- 1,2-Dianteisoheptadecanoyl-sn-glycerol + ATP ⇌ 1,2-dianteisoheptadecanoyl-sn-glycerol 3-phosphate + ADP in the cytosol. anteisoheptadecanoyl-Diacylglycerol kinase (EC 2.7.1.107), encoded by MBL7575185.1.
- CTP + 1,2-dianteisoheptadecanoyl-sn-glycerol 3-phosphate → CDP-1,2-dianteisoheptadecanoylglycerol + PPi + H+ in the cytosol. anteisoheptadecanoyl-phosphatidate cytidylyltransferase (EC 2.7.7.41), encoded by MBL7575112.1.
- 7-methyl-3-hydroxy-octanoyl-ACP ⇌ 7-methyl-trans-oct-2-enoyl-ACP + H2O in the cytosol. 7-methyl-3-hydroxy-octanoyl-ACP hydro-lyase (EC 4.2.1.0), encoded by MBL7575303.1.
- TTP + NAD → dTDP + NADP + H+ in the cytosol. NAD kinase (dTTP) (EC 2.7.1.23), encoded by MBL7574543.1.
- Palmitoyllipoteichoic acid (n=24), linked, unsubstituted + 24 UDP-N-acetylglucosamine ⇌ Palmitoyllipoteichoic acid (n=24), linked, N-acetyl-D-glucosamine + 24 UDP in the cytosol. palmitoyl-lipoteichoic acid synthesis (n=24), linked, N-acetylglucosamine substituted (EC 2.7.8.-), encoded by MBL7574468.1.
- gly-pro-L + H2O → L-Proline + Glycine in the cytosol. methionyl aminopeptidase, encoded by MBL7575325.1 or MBL7575599.1.
- Reducedferredoxin + CO2 + Acetyl-CoA + H+ ⇌ Oxidizedferredoxin + CoA + Pyruvate in the cytosol. pyruvate ferredoxin oxidoreductase (EC 1.2.7.1), encoded by MBL7575060.1.
- UTP + Pyruvate → UDP + Phosphoenolpyruvate + H+ in the cytosol. UTP:pyruvate 2-O-phosphotransferase (EC 2.7.1.40), encoded by MBL7574351.1.
- Pyruvate + CTP → Phosphoenolpyruvate + H+ + CDP in the cytosol. CTP:pyruvate 2-O-phosphotransferase (EC 2.7.1.40), encoded by MBL7574351.1.
- 1,2-Diisopentadecanoyl-sn-glycerol + ATP ⇌ 1,2-diisopentadecanoyl-sn-glycerol 3-phosphate + ADP in the cytosol. isopentadecanoyl-Diacylglycerol kinase (EC 2.7.1.107), encoded by MBL7575185.1.
- CTP + 1,2-diisopentadecanoyl-sn-glycerol 3-phosphate → PPi + H+ + CDP-1,2-diisopentadecanoylglycerol in the cytosol. isopentadecanoyl-phosphatidate cytidylyltransferase (EC 2.7.7.41), encoded by MBL7575112.1.
- Anteisopentadecanoyllipoteichoic acid (n=24), linked, unsubstituted + 24 UDP-N-acetylglucosamine ⇌ Anteisopentadecanoyllipoteichoic acid (n=24), linked, N-acetyl-D-glucosamine + 24 UDP in the cytosol. anteisopentadecanoyl-lipoteichoic acid synthesis (n=24), linked, N-acetylglucosamine substituted (EC 2.7.8.-), encoded by MBL7574468.1.
- 1,2-Diacyl-sn-glycerol dioctadec-11-enoyl + ATP ⇌ 1,2-dioctadec-11-enoyl-sn-glycerol 3-phosphate + ADP in the cytosol. diacylglycerol kinase (n-C18:1) (EC 2.7.1.107), encoded by MBL7575185.1.
- CTP + 1,2-dioctadec-11-enoyl-sn-glycerol 3-phosphate → PPi + H+ + CDP-1,2-dioctadec-11-enoylglycerol in the cytosol. CDP-diacylglycerol synthetase (n-C18:1) (EC 2.7.7.41), encoded by MBL7575112.1.
- 1,2-Diacyl-sn-glycerol dihexadecanoyl + ATP → 1,2-dihexadecanoyl-sn-glycerol 3-phosphate + ADP in the cytosol. diacylglycerol kinase (n-C16:0) (EC 2.7.1.107), encoded by MBL7575185.1.
- CTP + 1,2-dihexadecanoyl-sn-glycerol 3-phosphate → PPi + H+ + CDP-1,2-dihexadecanoylglycerol in the cytosol. CDP-diacylglycerol synthetase (n-C16:0) (EC 2.7.7.41), encoded by MBL7575112.1.
- H+ + dATP + GMP ⇌ GDP + dADP in the cytosol. guanylate kinase (GMP:dATP), encoded by MBL7574464.1 or MBL7575282.1.
- 6-methyl-3-hydroxy-octanoyl-ACP ⇌ 6-methyl-trans-oct-2-enoyl-ACP + H2O in the cytosol. 6-methyl-3-hydroxy-octanoyl-ACP hydro-lyase (EC 4.2.1.0), encoded by MBL7575303.1.
- → RNA transcription in the cytosol. RNA transcription, encoded by (MBL7574416.1 or MBL7574417.1) and MBL7576255.1 and (MBL7575158.1 or MBL7575160.1) and MBL7575175.1 and MBL7576028.1 and MBL7574505.1 and (MBL7574416.1 or MBL7574417.1) and MBL7575107.1 and MBL7576027.1.
- two linked disacharide pentapeptide and tetrapeptide murein units (uncrosslinked, middle of chain) + H2O ⇌ D-Alanine + two linked disacharide tetrapeptide murein units (uncrosslinked, middle of chain) in the cytosol. murein D,D-carboxypeptidase (murein5p4p) (periplasm) (EC 3.4.16.4), encoded by MBL7574443.1.
- UDP-N-acetylmuramoyl-L-alanyl-D-gamma-glutamyl-meso-2,6-diaminopimelate-D-alanine + H2O ⇌ UDP-N-acetylmuramoyl-L-alanyl-D-gamma-glutamyl-meso-2-6-diaminopimelate + D-Alanine in the cytosol. UDP-N-acetylmuramoyl-L-alanyl-D-gamma-glutamyl-meso-2,6-diaminopimelate-D-alanine L,D-carboxypeptidase, encoded by MBL7576206.1.
- two disacharide linked murein units, pentapeptide crosslinked tetrapeptide (A2pm->D-ala) (middle of chain) + H2O ⇌ D-Alanine + two disacharide linked murein units, tetrapeptide corsslinked tetrapeptide (A2pm->D-ala) (middle of chain) in the cytosol. murein D,D-carboxypeptidase (murein5px4p) (periplasm) (EC 3.4.16.4), encoded by MBL7574443.1.
- 45 ATP + 45 D-Alanine + Prenol-45n teichoic acid → Prenol-45n teichoic acid-alanine substituted + 45 PPi + 45 AMP + 90 H+ in the cytosol. D-alanine-poly(phosphoribitol) ligase (EC 6.1.1.13), no gene assigned.
- 24 ATP + 24 D-Alanine + Stearoyllipoteichoic acid (n=24), linked, unsubstituted → 24 PPi + 24 AMP + 48 H+ + Stearoyllipoteichoic acid (n=24), linked, D-alanine substituted in the cytosol. stearoyl-lipoteichoic acid synthesis (n=24), unlinked, D-alanine substituted, no gene assigned.
- two disacharide linked murein units, tetrapeptide corsslinked tetrapeptide (A2pm->D-ala) (middle of chain) + H2O ⇌ two linked disacharide tetrapeptide murein units (uncrosslinked, middle of chain) in the cytosol. murein D,D-endopeptidase (murein4px4p) (periplasm), encoded by MBL7574443.1.
- (R)-3-hydroxy-cis-vacc-11-enoyl-[acyl-carrier protein] ⇌ trans-3-cis-11-vacceoyl-[acyl-carrier protein] + H2O in the cytosol. 3-hydroxyacyl-[acyl-carrier-protein] dehydratase (n-C18:1) (EC 4.2.1.61), encoded by MBL7575303.1.
- Ala-Leu + H2O → L-Leucine + L-Alanine in the cytosol. aminopeptidase (EC 3.4.13.18), encoded by MBL7575325.1 or MBL7575599.1.
- → Protein biosynthesis in the cytosol. Protein biosynthesis, encoded by MBL7574284.1 or MBL7574808.1 or MBL7575973.1 or ((MBL7576012.1 or MBL7575999.1 or MBL7576400.1) and MBL7575913.1 and MBL7575180.1 and MBL7575724.1 and MBL7574775.1 and MBL7575961.1 and MBL7574481.1 and MBL7575237.1 and MBL7574496.1 and MBL7574494.1 and MBL7575117.1 and MBL7575192.1 and MBL7574491.1 and MBL7575000.1 and MBL7575245.1 and MBL7574503.1 and MBL7574293.1 and MBL7575124.1 and MBL7574485.1 and MBL7574844.1 and MBL7574999.1 and MBL7574482.1 and MBL7574477.1 and MBL7574962.1 and MBL7574292.1 and MBL7574478.1 and MBL7575718.1 and MBL7574592.1 and MBL7575570.1 and MBL7574488.1 and MBL7574963.1 and MBL7576254.1 and MBL7576349.1 and MBL7575719.1 and MBL7574480.1 and MBL7574961.1 and MBL7574490.1 and MBL7575686.1 and MBL7574497.1 and MBL7575145.1 and MBL7574479.1 and MBL7575284.1 and MBL7575976.1 and MBL7574989.1 and MBL7574484.1 and MBL7575277.1 and MBL7575205.1 and MBL7574487.1 and MBL7575149.1 and MBL7575972.1 and MBL7574493.1 and MBL7575181.1 and MBL7575285.1 and MBL7574492.1 and MBL7575726.1 and MBL7574502.1 and MBL7574421.1 and MBL7575574.1 and MBL7575100.1 and MBL7574495.1 and MBL7574506.1 and MBL7575721.1 and MBL7574389.1 and MBL7575004.1 and MBL7574896.1 and MBL7574420.1 and MBL7575575.1 and MBL7574504.1 and MBL7574483.1 and MBL7574744.1 and MBL7574486.1 and MBL7575239.1 and MBL7574489.1) or MBL7575960.1.
- N-Acetyl-D-glucosamine(anhydrous)N-Acetylmuramyl-tripeptide + H2O ⇌ L-alanine-D-glutamate-meso-2,6-diaminoheptanedioate + N-Acetyl-D-glucosamine(anhydrous)N-Acetylmuramic acid in the cytosol. N-Acetyl-D-glucosamine(anhydrous)N-Acetylmuramyl-tripeptide amidase, encoded by MBL7575357.1 or MBL7575941.1 or MBL7574710.1 or MBL7575164.1.
- 1,6-anhydrous-N-Acetylmuramyl-tripeptide + H2O ⇌ 1,6-anhydrous-N-Acetylmuramate + L-alanine-D-glutamate-meso-2,6-diaminoheptanedioate in the cytosol. anhydrous-N-Acetylmuramyl-tripeptide amidase, encoded by MBL7575357.1 or MBL7575941.1 or MBL7574710.1 or MBL7575164.1.
- 1,6-anhydrous-N-Acetylmuramyl-tetrapeptide + H2O ⇌ L-alanine-D-glutamate-meso-2,6-diaminoheptanedioate-D-alanine + 1,6-anhydrous-N-Acetylmuramate in the cytosol. anhydrous-N-Acetylmuramyl-tetrapeptide amidase, encoded by MBL7575357.1 or MBL7575941.1 or MBL7574710.1 or MBL7575164.1.
- N-Acetyl-D-glucosamine(anhydrous)N-Acetylmuramyl-tetrapeptide + H2O ⇌ L-alanine-D-glutamate-meso-2,6-diaminoheptanedioate-D-alanine + N-Acetyl-D-glucosamine(anhydrous)N-Acetylmuramic acid in the cytosol. N-Acetyl-D-glucosamine(anhydrous)N-Acetylmuramyl-tetrapeptide amidase, encoded by MBL7575357.1 or MBL7575941.1 or MBL7574710.1 or MBL7575164.1.
- 1,2-Diisohexadecanoyl-sn-glycerol + ATP → ADP + 1,2-diisohexadecanoyl-sn-glycerol 3-phosphate in the cytosol. isohexadecanoyl-Diacylglycerol kinase (EC 2.7.1.107), encoded by MBL7575185.1.
- 1,2-diisohexadecanoyl-sn-glycerol 3-phosphate + CTP → CDP-1,2-diisohexadecanoylglycerol + PPi + H+ in the cytosol. isohexadecanoyl-phosphatidate cytidylyltransferase (EC 2.7.7.41), encoded by MBL7575112.1.
- 2-Acyl-sn-glycero-3-phosphoglycerol tetradec-7-enoyl + H2O → H+ + Glycerophosphoglycerol + tetradecenoate in the cytosol. Lysophospholipase L2 (2-acylglycerophosphoglycerol, n-C14:1) (EC 3.1.1.5), encoded by MBL7576156.1.
- 1,2-Diacyl-sn-glycerol dioctadecanoyl + ATP → ADP + 1,2-dioctadecanoyl-sn-glycerol 3-phosphate in the cytosol. diacylglycerol kinase (n-C18:0) (EC 2.7.1.107), encoded by MBL7575185.1.
- 1,2-dioctadecanoyl-sn-glycerol 3-phosphate + CTP → CDP-1,2-dioctadecanoylglycerol + PPi + H+ in the cytosol. CDP-diacylglycerol synthetase (n-C18:0) (EC 2.7.7.41), encoded by MBL7575112.1.
- H2O2 + NADH + H+ → 2 H2O + NAD in the cytosol. NADH:hydrogen-peroxide oxidoreductase (EC 1.11.1.1), encoded by MBL7574390.1 or MBL7574391.1.
- Octadecenoyl-ACP + H+ + 1-octadec-11-enoyl-sn-glycerol 3-phosphate → ACP + 1,2-dioctadec-11-enoyl-sn-glycerol 3-phosphate in the cytosol. 1-octadec-7-enoyl-sn-glycerol 3-phosphate O-acyltransferase (n-C18:1) (EC 2.3.1.51), encoded by MBL7574955.1.
- 13-methyl-3-hydroxy-tetra-decanoyl-ACP ⇌ 13-methyl-trans-tetra-dec-2-enoyl-ACP + H2O in the cytosol. 13-methyl-3-hydroxy-tetra-decanoyl-ACP hydro-lyase (EC 4.2.1.0), encoded by MBL7575303.1.
- 1,2-Diisoheptadecanoyl-sn-glycerol + ATP ⇌ 1,2-diisoheptadecanoyl-sn-glycerol 3-phosphate + ADP in the cytosol. isoheptadecanoyl-Diacylglycerol kinase (EC 2.7.1.107), encoded by MBL7575185.1.
- CTP + 1,2-diisoheptadecanoyl-sn-glycerol 3-phosphate → PPi + H+ + CDP-1,2-diisoheptadecanoylglycerol in the cytosol. isoheptadecanoyl-phosphatidate cytidylyltransferase (EC 2.7.7.41), encoded by MBL7575112.1.
- R-3-Hydroxyoctadecanoyl-acyl-carrierprotein- ⇌ trans-octadec-2-enoyl-[acyl-carrier protein] + H2O in the cytosol. 3-hydroxyacyl-[acyl-carrier-protein] dehydratase (n-C18:0) (EC 4.2.1.61), encoded by MBL7575303.1.
- hexadecanoyl-acp + Malonyl-acyl-carrierprotein- → CO2 + ACP + 3-Oxooctodecanoyl-ACP in the cytosol. 3-Oxooctodecanoyl-ACP:malonyl-[acyl-carrier-protein] C-acyltransferase (decarboxylating) (EC 2.3.1.0), encoded by MBL7575304.1.
- 3-Oxooctodecanoyl-ACP + NADPH + H+ ⇌ 3-Hydroxyoctodecanoyl-ACP + NADP in the cytosol. 3-Hydroxyoctodecanoyl-ACP:NADP+ oxidoreductase (EC 1.1.1.0), encoded by MBL7575305.1.
- 3-Hydroxyoctodecanoyl-ACP ⇌ trans-Octodec-2-enoyl-ACP + H2O in the cytosol. trans-Octodec-2-enoyl-ACP hydro-lyase (EC 4.2.1.0), encoded by MBL7575303.1.
- Isopentadecanoyllipoteichoic acid (n=24), linked, unsubstituted + 24 UDP-N-acetylglucosamine ⇌ Isopentadecanoyllipoteichoic acid (n=24), linked, N-acetyl-D-glucosamine + 24 UDP in the cytosol. isopentadecanoyl-lipoteichoic acid synthesis (n=24), linked, N-acetylglucosamine substituted (EC 2.7.8.-), encoded by MBL7574468.1.
- 1,2-Dianteisopentadecanoyl-sn-glycerol + ATP ⇌ ADP + 1,2-dianteisopentadecanoyl-sn-glycerol 3-phosphate in the cytosol. anteisopentadecanoyl-Diacylglycerol kinase (EC 2.7.1.107), encoded by MBL7575185.1.
- 1,2-dianteisopentadecanoyl-sn-glycerol 3-phosphate + CTP → PPi + H+ + CDP-1,2-dianteisopentadecanoylglycerol in the cytosol. anteisopentadecanoyl-phosphatidate cytidylyltransferase (EC 2.7.7.41), encoded by MBL7575112.1.
- 9-methyl-3-hydroxy-decanoyl-ACP ⇌ 9-methyl-trans-dec-2-enoyl-ACP + H2O in the cytosol. 9-methyl-3-hydroxy-decanoyl-ACP hydro-lyase (EC 4.2.1.0), encoded by MBL7575303.1.
- 2-Acyl-sn-glycero-3-phosphoethanolamine tetradec-7-enoyl + H2O → H+ + Glycerophosphoethanolamine + tetradecenoate in the cytosol. Lysophospholipase L2 (2-acylglycerophosphoethanolamine, n-C14:1) (EC 3.1.1.5), encoded by MBL7576156.1.
- Isopentenyldiphosphate + pendp → PPi + H+ + all-trans-Hexaprenyl diphosphate in the cytosol. PPTT (EC 2.5.1.-, 2.5.1.33), encoded by MBL7574925.1.
- Isopentenyldiphosphate + all-trans-Hexaprenyl diphosphate → all-trans-Heptaprenyl diphosphate + PPi + H+ in the cytosol. trans-hexaprenyltranstransferase (EC 2.5.1.-, 2.5.1.30), encoded by MBL7574925.1.
- Isopentenyldiphosphate + all-trans-Heptaprenyl diphosphate → Farnesylfarnesylgeraniol + PPi + H+ in the cytosol. rxn12008 (EC 2.5.1.-), no gene assigned.
- H2O + H+ + L-2-Lysophosphatidylethanolamine → Glycerophosphoethanolamine + ocdca in the cytosol. Lysophospholipase L1 (2-acylglycerophosphoethanolamine, n-C18:0) (periplasm) (EC 3.1.1.5), encoded by MBL7576156.1.
- D-glucose-6-phosphate ⇌ D-fructose-6-phosphate in the cytosol. D-glucose-6-phosphate aldose-ketose-isomerase (EC 5.3.1.9), encoded by MBL7574375.1.
- Isohexadecanoyllipoteichoic acid (n=24), linked, unsubstituted + 24 UDP-N-acetylglucosamine ⇌ Isohexadecanoyllipoteichoic acid (n=24), linked, N-acetyl-D-glucosamine + 24 UDP in the cytosol. isohexadecanoyl-lipoteichoic acid synthesis (n=24), linked, N-acetylglucosamine substituted (EC 2.7.8.-), encoded by MBL7574468.1.
- 2-tetradec-7-enoyl-sn-glycerol 3-phosphate + H2O → 2 H+ + Glycerol-3-phosphate + tetradecenoate in the cytosol. Lysophospholipase L2 (2-acylglycerophosphotidate, n-C14:1) (EC 3.1.1.5), encoded by MBL7576156.1.
- three disacharide linked murein units (tetrapeptide crosslinked tetrapeptide (A2pm->D-ala) & tetrapeptide corsslinked tetrapeptide (A2pm->D-ala)) (middle of chain) + H2O ⇌ three disacharide linked murein units (tetrapeptide crosslinked tetrapeptide (A2pm->D-ala), one uncrosslinked tetrapaptide) (middle of chain) in the cytosol. murein D,D-endopeptidase (murein4px4px4p) (periplasm), encoded by MBL7574443.1.
- 1,2-Diacyl-sn-glycerol didodecanoyl + ATP → ADP + 1,2-didodecanoyl-sn-glycerol 3-phosphate in the cytosol. diacylglycerol kinase (n-C12:0) (EC 2.7.1.107), encoded by MBL7575185.1.
- 1,2-didodecanoyl-sn-glycerol 3-phosphate + CTP → CDP-1,2-didodecanoylglycerol + PPi + H+ in the cytosol. CDP-diacylglycerol synthetase (n-C12:0) (EC 2.7.7.41), encoded by MBL7575112.1.
- Triphosphate + AMP ⇌ ADP + PPi in the cytosol. adenylate kinase (Inorganic triphosphate), encoded by MBL7574499.1.
- (R)-3-hydroxy-cis-myristol-7-eoyl-[acyl-carrier protein] ⇌ trans-3-cis-7-myristoleoyl-[acyl-carrier protein] + H2O in the cytosol. 3-hydroxyacyl-[acyl-carrier-protein] dehydratase (n-C14:1) (EC 4.2.1.61), encoded by MBL7575303.1.
- Myristoyllipoteichoic acid (n=24), linked, unsubstituted + 24 UDP-N-acetylglucosamine ⇌ Myristoyllipoteichoic acid (n=24), linked, N-acetyl-D-glucosamine + 24 UDP in the cytosol. myristoyl-lipoteichoic acid synthesis (n=24), linked, N-acetylglucosamine substituted (EC 2.7.8.-), encoded by MBL7574468.1.
- H2O + NAD + AIR ⇌ NADH + 2 Formate + 4 H+ + 4-Amino-5-phosphomethyl-2-methylpyrimidine in the cytosol. 4-amino-2-methyl-5-phosphomethylpyrimidine synthetase, encoded by MBL7574473.1.
- 1,2-Diisotetradecanoyl-sn-glycerol + ATP ⇌ ADP + 1,2-diisotetradecanoyl-sn-glycerol 3-phosphate in the cytosol. isotetradecanoyl-Diacylglycerol kinase (EC 2.7.1.107), encoded by MBL7575185.1.
- 1,2-diisotetradecanoyl-sn-glycerol 3-phosphate + CTP → CDP-1,2-diisotetradecanoylglycerol + PPi + H+ in the cytosol. isotetradecanoyl-phosphatidate cytidylyltransferase (EC 2.7.7.41), encoded by MBL7575112.1.
- Isotetradecanoyllipoteichoic acid (n=24), linked, unsubstituted + 24 UDP-N-acetylglucosamine ⇌ Isotetradecanoyllipoteichoic acid (n=24), linked, N-acetyl-D-glucosamine + 24 UDP in the cytosol. isotetradecanoyl-lipoteichoic acid synthesis (n=24), linked, N-acetylglucosamine substituted (EC 2.7.8.-), encoded by MBL7574468.1.
- H2O + TTP → PPi + 2 H+ + dTMP in the cytosol. Nucleoside triphosphate pyrophosphorylase (dttp) (EC 3.6.1.-), encoded by MBL7574803.1.
- 1,2-Diacyl-sn-glycerol ditetradecanoyl + ATP → ADP + 1,2-ditetradecanoyl-sn-glycerol 3-phosphate in the cytosol. diacylglycerol kinase (n-C14:0) (EC 2.7.1.107), encoded by MBL7575185.1.
- 1,2-Diacyl-sn-glycerol dihexadec-9-enoyl + ATP → ADP + 1,2-dihexadec-9-enoyl-sn-glycerol 3-phosphate in the cytosol. diacylglycerol kinase (n-C16:1) (EC 2.7.1.107), encoded by MBL7575185.1.
- 1,2-dihexadec-9-enoyl-sn-glycerol 3-phosphate + CTP → CDP-1,2-dihexadec-9-enoylglycerol + PPi + H+ in the cytosol. CDP-diacylglycerol synthetase (n-C16:1) (EC 2.7.7.41), encoded by MBL7575112.1.
- 5-Hydroxyisourate + H2O → CO2 + H+ + (R)-Allantoin in the cytosol. rxn04132, no gene assigned.
- H2O + 5-Hydroxyisourate → CO2 + H+ + Allantoin in the cytosol. rxn04133, no gene assigned.
- NH3 + Glyoxalate → Iminoglycine + H2O in the cytosol. RXN-13329, no gene assigned.
- Enterobactin + fe3 → Fe-enterochlin in the extracellular space. enterobactin Fe(III) binding (spontaneous), no gene assigned.
- Succinylbenzoyl-CoA → CoA + 1-4-Dihydroxy-2-naphthoate in the cytosol. O-Succinylbenzoyl-CoA 1,4-dihydroxy-2-naphthoate-lyase (EC 4.1.3.36), no gene assigned.
- 30 UDP-N-acetyl-D-galactosamine + H2O + 30 UDP-glucose → 30 UDP + 30 H+ + 30 UMP + tcam in the cytosol. TECA4S, no gene assigned.
- H2O + ATP + 2 NAD + H2S + Dethiobiotin → 2 NADH + PPi + AMP + 3 H+ + BIOT in the cytosol. Biotin synthase, no gene assigned.
- UDP-glucose + 1,2-Diacyl-sn-glycerol dioctadecanoyl → Monoglucosyl-1,2 distearoylglycerol + UDP in the cytosol. stearoyl-UDP-glucosyltransferase (monoglucosyl), no gene assigned.
- UDP-glucose + Monoglucosyl-1,2 distearoylglycerol → UDP + Diglucosyl-1,2 distearoylglycerol in the cytosol. stearoyl-UDP-glucosyltransferase (diglucosyl), no gene assigned.
- 24 CDPglycerol + Diglucosyl-1,2 distearoylglycerol → 24 CMP + 24 H+ + Stearoyllipoteichoic acid (n=24), linked, unsubstituted in the cytosol. stearoyl-lipoteichoic acid synthesis (n=24), linked, unsubstituted (EC 2.7.8.12), no gene assigned.
- Stearoyllipoteichoic acid (n=24), linked, unsubstituted + 24 UDP-N-acetylglucosamine ⇌ Stearoyllipoteichoic acid (n=24), linked, N-acetyl-D-glucosamine + 24 UDP in the cytosol. stearoyl-lipoteichoic acid synthesis (n=24), linked, N-acetylglucosamine substituted (EC 2.7.8.-), encoded by MBL7574468.1.
- 24 UDP-glucose + Stearoyllipoteichoic acid (n=24), linked, unsubstituted → 24 UDP + Stearoyllipoteichoic acid (n=24), linked, glucose substituted in the cytosol. stearoyl-lipoteichoic acid synthesis (n=24), linked, glucose substituted (EC 2.4.1.52), no gene assigned.
- Fumarate + 2-Demethylmenaquinol 8 → Succinate + 2-Demethylmenaquinone 8 in the cytosol. fumarate reductase (EC 1.3.99.1), no gene assigned.
- S-Adenosyl-L-methionine + 2-Demethylmenaquinone 8 → S-Adenosyl-homocysteine + H+ + Menaquinone 8 in the cytosol. S-adenosylmethione:2-demethylmenaquinone methyltransferase, no gene assigned.
- H2O + Adenosine 3-5-bisphosphate → Phosphate + AMP in the cytosol. Adenosine 3',5'-bisphosphate 3'-phosphohydrolase (EC 3.1.3.7), no gene assigned.
- Phosphate + Glycogen → Glucose-1-phosphate + glycogen(n-1) in the cytosol. 1,4-alpha-glucan-branching enzyme, no gene assigned.
- 45 CDPglycerol + N-Acetyl-beta-D-mannosaminyl-1,4-N-acetyl-D- glucosaminyldiphosphoundecaprenol → 45 CMP + 45 H+ + Prenol-45n teichoic acid in the cytosol. CDP-glycerol:poly(glycerophosphate) glycerophosphotransferase (EC 2.7.8.12), no gene assigned.
- Prenol-45n teichoic acid + 45 UDP-glucose → 45 UDP + Prenol-45n teichoic acid-glucose substituted in the cytosol. Poly(glycerol-phosphate) alpha-glucosyltransferase (EC 2.4.1.52), no gene assigned.
- 5-Amino-6--5-phosphoribitylaminouracil + 4--1-D-Ribitylamino-5-aminouracil → Phosphate + 2 6-7-Dimethyl-8--1-D-ribityllumazine in the cytosol. riboflavin synthase alpha chain, no gene assigned.
- H2O + (2R)-2-azaniumyl-4-{[(2R)-2-azaniumyl-2-carboxylatoethyl]sulfanyl}butanoate → L-Cysteine + L-Homoserine in the cytosol. CYSTATHIONASE-RXN, no gene assigned.
- H2O + AIR → 2 Formate + 4 H+ + 4-Amino-5-phosphomethyl-2-methylpyrimidine in the cytosol. 4-amino-2-methyl-5-phosphomethylpyrimidine synthetase, no gene assigned.
- H2O + NO + Cytochrome-C-red → H+ + Nitrite + Cytochrome-C-ox in the cytosol. Nitrite reductase cytochrome-c type, no gene assigned.
- H2CO3 + Holo-[carboxylase] + ATP → Carboxybiotin-carboxyl-carrier protein + ADP + Phosphate + H+ in the cytosol. biotin-carboxyl-carrier-protein:carbon-dioxide ligase (ADP-forming) (EC 6.3.4.14), encoded by MBL7575313.1 and MBL7574384.1 and MBL7575312.1.
- Acetyl-CoA + Carboxybiotin-carboxyl-carrier protein → Malonyl-CoA + Holo-[carboxylase] in the cytosol. Acetyl-CoA:carbon-dioxide ligase (ADP-forming) (EC 6.4.1.2), encoded by MBL7575310.1 and MBL7575311.1.